Pyruvate metabolism in Gardnerella vaginalis
Subsystem of 2702.462 (emmamglass/bacterialvaginosis_interactions), a genome-scale metabolic model of Gardnerella vaginalis. It holds 4 reactions and 5 genes.
The model file names no subsystems; reactions are grouped by the subsystem or pathway that their identifiers have in BiGG, VMH, KEGG or MetaCyc, so a group may be only a fragment of its pathway.
Identifiers like gvg:HMPREF0421_20633 are KEGG genes, often of other species, which seem to stand in for this genome's matching genes.

reaction | equation | compartment | EC | gene rule | PMID
rxn34258_c: Pyruvate Formate Lyase | Pyruvate + CoA <=> Formate + Acetyl-CoA | cytosol | 2.3.1.54 | gvg:HMPREF0421_20633 | -
rxn01667_c: NTP:pyruvate O2-phosphotransferase | NTP + Pyruvate <=> NDP + Phosphoenolpyruvate + H+ | cytosol | 2.7.1.40 | gvh:HMPREF9231_0596 or gva:HMPREF0424_0607 | -
rxn32421_c: Phosphoenolpyruvate Carboxylase | H2O + CO2 + Phosphoenolpyruvate <=> Oxaloacetate + Phosphate + H+ | cytosol | 4.1.1.31 | gva:HMPREF0424_0018 | -
rxn33079_c: Glyoxalase Ii | (R)-S-Lactoylglutathione + H2O <=> GSH + D-Lactate + H+ | cytosol | 3.1.2.6 | hde:HDEF_2129 | -

Genes: gva:HMPREF0424_0018, gvg:HMPREF0421_20633, gvh:HMPREF9231_0596, gva:HMPREF0424_0607, hde:HDEF_2129